One subsystem of Model Exported from COBRA Toolbox (hongzhonglu/yeast_GEM_multi_omics_analysis), a genome-scale metabolic model of Saccharomyces cerevisiae S288C: 6 reactions and 2 genes.

reaction | equation | compartment | EC | gene rule | PMID
bicarbonate formation | CO2 + H2O ⇌ bicarbonate + H+ | cytoplasm | - | - | -
bicarbonate formation | CO2 + H2O ⇌ bicarbonate + H+ | cytoplasm | - | - | -
bicarbonate formation | CO2 + H2O ⇌ bicarbonate + H+ | cytoplasm | - | NCE103 [YNL036W] | -
bicarbonate formation | CO2 + H2O ⇌ bicarbonate + H+ | cytoplasm | - | - | -
nitric oxide, NADH2:oxygen oxidoreductase | NADH + 2 oxygen + 2 nitric oxide → H+ + NAD + 2 nitrate | cytoplasm | - | YHB1 [YGR234W] | -
nitric oxide, NADPH2:oxygen oxidoreductase | NADPH + 2 oxygen + 2 nitric oxide → H+ + NADP(+) + 2 nitrate | cytoplasm | - | YHB1 [YGR234W] | -

Subsystem: Nitrogen metabolism